One subsystem of complete metabolite info (LewisLabUCSD/celegans_reconciliation), a genome-scale metabolic model of an organism or community that the file does not name: 5 reactions and 4 genes.

- L-Alanine [extracellular space] + MMF6 [cytosol] -> D-3-Amino-isobutanoate [mitochondrion] + Pyridoxal [mitochondrion]. (R)-3-amino-2-methylpropionate--pyruvate aminotransferase (EC 2.6.1.40), encoded by T09B4.8. proteins: T09B4.8
- D-Alanine [cytosol] + mmf3f6gb [mitochondrion] -> D-3-Amino-isobutanoate [cytosol] + Pyridoxal [cytosol]. (R)-3-amino-2-methylpropionate--pyruvate aminotransferase (EC 2.6.1.40), encoded by T09B4.8. proteins: T09B4.8
- h_i [cytosol] + 3-Ureidoisobutyrate [cytosol] + Guanine [mitochondrion] <-> Carbon monoxide [extracellular space] + Nicotinamide [cytosol] + D-3-Amino-isobutanoate [cytosol]. Beta-ureidopropionase (D-3-amino-isobutanoate forming) (EC 3.5.1.6), encoded by F13H8.7. proteins: F13H8.7
- Guanine [mitochondrion] + L-Threonine [cytosol] + NADH [cytosol] -> 5,6-Dihydrothymine [cytosol] + NAD+ [extracellular space]. Dihydrothymin dehydrogenase (NADP) (EC 1.3.1.2), encoded by dpyd-1. proteins: C25F6.3
- h_i [cytosol] + 5,6-Dihydrothymine [cytosol] <-> 3-Ureidoisobutyrate [cytosol] + Guanine [mitochondrion]. Dihydropyrimidinase (dihydrothymine) (EC 3.5.2.2), encoded by (dhp-2) or (dhp-2). proteins: C47E12.8

Subsystem: thymine degradation